Squalene and cholesterol synthesis in Escherichia coli DEC10F
Subsystem of AGORA2 Escherichia coli DEC10F, a genome-scale metabolic model of Escherichia coli DEC10F, version 2.01. It holds 4 reactions and 7 genes.

1. Diphosphomevalonate Decarboxylase, Cytosol
   (R)-5-Diphosphomevalonate + ATP => ADP + CO2 + Isopentenyl diphosphate + phosphate  (cytosol)
   Genes: WP_000137666.1
   MetaNetX MNXR68753

2. Isopentenyl-Diphosphate D-Isomerase, EC 5.3.3.2
   Isopentenyl diphosphate <=> Dimethylallyl diphosphate  (cytosol)
   Genes: WP_001192826.1 or BD14_RS08320
   Rhea 23287; KEGG R01123; MetaNetX MNXR100796

3. (2E,6E)-farnesyl-diphosphate diphosphate-lyase(alpha-farnesene-forming)
   Farnesyl diphosphate <=> alpha-Farnesene + Diphosphate  (cytosol)
   Genes: BD14_RS10945 or WP_000918470.1

4. Mevalonate Kinase (ATP) Cytosol
   ATP + (R)-mevalonate => (R)-5-phosphonatomevalonate(3-) + ADP + H+  (cytosol)
   Genes: WP_001219330.1 or BD14_RS10800
   MetaNetX MNXR3507

Genes: WP_000137666.1, BD14_RS10945, WP_000918470.1, WP_001192826.1, BD14_RS08320, WP_001219330.1, BD14_RS10800